A KEGG organism pathway
Organism: Candidatus Hodgkinia cicadicola TETUND2 (Prokaryotes > Bacteria > Alphaproteobacteria > Hodgkinia)
Derived from the reference map by orthology, which does not show that the pathway is active here.

[Reactions]
  Uroporphyrinogen III => Precorrin 2. 2 S-Adenosyl-L-methionine + Uroporphyrinogen III <=> 2 S-Adenosyl-L-homocysteine + Precorrin 2 (R03194, EC 2.1.1.107). Catalysed by uroporphyrin-III C-methyltransferase: cobA (HCTETUND2_137).
  Sirohydrochlorin => Cobalt-sirohydrochlorin. Sirohydrochlorin + Cobalt ion <=> Cobalt-sirohydrochlorin + 2 H+ (R05807, EC 4.99.1.3). Catalysed by sirohydrochlorin cobaltochelatase: HCTETUND2_130.
  Cobalt-factor III => Cobalt-precorrin 4. S-Adenosyl-L-methionine + Cobalt-factor III + Reduced acceptor <=> S-Adenosyl-L-homocysteine + Cobalt-precorrin 4 + Acceptor (R11580, EC 2.1.1.272). Catalysed by precorrin-3B C17-methyltransferase / cobalt-factor III methyltransferase: cobJ (HCTETUND2_134).
  Cobalt-precorrin 4 => Cobalt-precorrin 5A. Cobalt-precorrin 4 + S-Adenosyl-L-methionine <=> Cobalt-precorrin 5A + S-Adenosyl-L-homocysteine (R05810, EC 2.1.1.271). Catalysed by precorrin-4/cobalt-precorrin-4 C11-methyltransferase: cobM (HCTETUND2_135).
  Cobalt-precorrin 8 <=> Cobyrinate (R05814, EC 5.4.99.60). Catalysed by precorrin-8X/cobalt-precorrin-8 methylmutase: cobH (HCTETUND2_131).
  Precorrin 3B => Precorrin 4. S-Adenosyl-L-methionine + Precorrin 3B <=> S-Adenosyl-L-homocysteine + Precorrin 4 (R05180, EC 2.1.1.131). Catalysed by precorrin-3B C17-methyltransferase / cobalt-factor III methyltransferase: cobJ.
  Precorrin 4 => Precorrin 5. S-Adenosyl-L-methionine + Precorrin 4 <=> S-Adenosyl-L-homocysteine + Precorrin 5 (R05181, EC 2.1.1.133). Catalysed by precorrin-4/cobalt-precorrin-4 C11-methyltransferase: cobM.
  Precorrin 8X <=> Hydrogenobyrinate (R05177, EC 5.4.99.61). Catalysed by precorrin-8X/cobalt-precorrin-8 methylmutase: cobH.
  L-Glutamate => L-Glutamyl-tRNA(Glu). tRNA(Glu) + L-Glutamate + ATP <=> L-Glutamyl-tRNA(Glu) + Diphosphate + AMP (R05578, EC 6.1.1.17). Catalysed by glutamyl-tRNA synthetase: gltX (HCTETUND2_172).
  Cob(II)yrinate a,c diamide => Adenosyl cobyrinate a,c diamide. 2 ATP + 2 Cob(II)yrinate a,c diamide + [Reduced NADPH---hemoprotein reductase] <=> 2 Triphosphate + 2 Adenosyl cobyrinate a,c diamide + [Oxidized NADPH---hemoprotein reductase] (R12184, EC 2.5.1.17). Catalysed by cob(I)alamin adenosyltransferase: cobO (HCTETUND2_129).
  Adenosine-GDP-cobinamide + alpha-Ribazole => Cobamide coenzyme. Cobamide coenzyme + GMP <=> Adenosine-GDP-cobinamide + alpha-Ribazole (R05223, EC 2.7.8.26). Catalysed by adenosylcobinamide-GDP ribazoletransferase: cobS (HCTETUND2_112).
  Cob(I)yrinate a,c diamide => Adenosyl cobyrinate a,c diamide. Cob(I)yrinate a,c diamide + ATP <=> Adenosyl cobyrinate a,c diamide + Triphosphate (R05220, EC 2.5.1.17). Catalysed by cob(I)alamin adenosyltransferase: cobO.
  Cob(I)alamin => Cobamide coenzyme. ATP + Cob(I)alamin <=> Triphosphate + Cobamide coenzyme (R01492, EC 2.5.1.17). Catalysed by cob(I)alamin adenosyltransferase: cobO.
  Cobinamide => Adenosyl cobinamide. ATP + Cobinamide <=> Triphosphate + Adenosyl cobinamide (R07268, EC 2.5.1.17). Catalysed by cob(I)alamin adenosyltransferase: cobO.

This pathway is Porphyrin metabolism - Candidatus Hodgkinia cicadicola TETUND2.
KEGG pathway hcd00860
Class: Metabolism > Metabolism of cofactors and vitamins
